# Metabolic pathways - Alteromonas algae (part 3 of 4)
KEGG pathway aale01100
Organism: Alteromonas algae (Prokaryotes > Bacteria > other Gammaproteobacteria > Alteromonas)
Derived from the reference map by orthology, which does not show that the pathway is active here.
Only part of this genome's gene assignments is listed here.

[Arginine succinyltransferase pathway, arginine => glutamate (module M00879, partly present)]
Step 4: N-Succinyl-L-glutamate 5-semialdehyde <=> N-Succinyl-L-glutamate. N-Succinyl-L-glutamate 5-semialdehyde + NAD+ + H2O <=> N-Succinyl-L-glutamate + NADH + H+ (R05049, EC 1.2.1.71). Catalysed by succinylglutamic semialdehyde dehydrogenase: astD (ACOJRU_01850).
Step 5: N-Succinyl-L-glutamate <=> L-Glutamate. N-Succinyl-L-glutamate + H2O <=> L-Glutamate + Succinate (R00411, EC 3.5.1.96). Catalysed by succinylglutamate desuccinylase: astE (ACOJRU_06900).

[Phenylalanine biosynthesis, chorismate => phenylpyruvate => phenylalanine (module M00024, partly present)]
Step 1: Chorismate <=> Prephenate (R01715, EC 5.4.99.5). Catalysed by chorismate mutase / prephenate dehydratase: pheA (ACOJRU_05775); chorismate mutase / prephenate dehydrogenase: tyrA (ACOJRU_05770).
Step 2: Prephenate <=> Phenylpyruvate. Prephenate <=> Phenylpyruvate + H2O + CO2 (R01373, EC 4.2.1.51). Catalysed by chorismate mutase / prephenate dehydratase: pheA.
Step 3: Phenylpyruvate <=> L-Phenylalanine. L-Phenylalanine + 2-Oxoglutarate <=> Phenylpyruvate + L-Glutamate (R00694, EC 2.6.1.9). Catalysed by histidinol-phosphate aminotransferase: ACOJRU_14315.

[Tyrosine biosynthesis, chorismate => HPP => tyrosine (module M00025, partly present)]
Step 1: Chorismate <=> Prephenate. Reaction R01715 (pheA, tyrA), as in step 1 of module M00024.
Step 2: Prephenate <=> 3-(4-Hydroxyphenyl)pyruvate. Prephenate + NAD+ <=> 3-(4-Hydroxyphenyl)pyruvate + CO2 + NADH + H+ (R01728, EC 1.3.1.12). Catalysed by chorismate mutase / prephenate dehydrogenase: tyrA.
Step 3: 3-(4-Hydroxyphenyl)pyruvate <=> L-Tyrosine. L-Tyrosine + 2-Oxoglutarate <=> 3-(4-Hydroxyphenyl)pyruvate + L-Glutamate (R00734, EC 2.6.1.9). Catalysed by histidinol-phosphate aminotransferase: ACOJRU_14315.

[Ornithine biosynthesis, glutamate => ornithine (module M00028, partly present)]
Step 1: L-Glutamate <=> N-Acetyl-L-glutamate. Acetyl-CoA + L-Glutamate <=> CoA + N-Acetyl-L-glutamate (R00259, EC 2.3.1.1). Catalysed by amino-acid N-acetyltransferase: argA (ACOJRU_01965).
Step 2: N-Acetyl-L-glutamate <=> N-Acetyl-L-glutamate 5-phosphate. ATP + N-Acetyl-L-glutamate <=> ADP + N-Acetyl-L-glutamate 5-phosphate (R02649, EC 2.7.2.8). Catalysed by acetylglutamate kinase: argB (ACOJRU_01985).
Step 3: N-Acetyl-L-glutamate 5-phosphate <=> N-Acetyl-L-glutamate 5-semialdehyde. N-Acetyl-L-glutamate 5-semialdehyde + Orthophosphate + NADP+ <=> N-Acetyl-L-glutamate 5-phosphate + NADPH + H+ (R03443, EC 1.2.1.38). Catalysed by N-acetyl-gamma-glutamyl-phosphate reductase: argC (ACOJRU_01990).
Step 4: N-Acetyl-L-glutamate 5-semialdehyde <=> N-Acetylornithine. Reaction R02283.
Step 5: N-Acetylornithine <=> L-Ornithine. Reaction R00669 or R02282.

[Guanine ribonucleotide biosynthesis, IMP => GDP,GTP (module M00050, partly present)]
Step 1: IMP <=> Xanthosine 5'-phosphate. Reaction R01130.
Step 2: Xanthosine 5'-phosphate <=> GMP. ATP + Xanthosine 5'-phosphate + Ammonia <=> AMP + Diphosphate + GMP (R01230, EC 6.3.5.2). Catalysed by GMP synthase (glutamine-hydrolysing): guaA (ACOJRU_12045). Alternatively: ATP + Xanthosine 5'-phosphate + L-Glutamine + H2O <=> AMP + Diphosphate + GMP + L-Glutamate (R01231, EC 6.3.5.2). Catalysed by GMP synthase (glutamine-hydrolysing): guaA.
Step 3: GMP <=> GDP. Reaction R00332.
Step 4: GDP <=> GTP. ATP + GDP <=> ADP + GTP (R00330, EC 2.7.4.6). Catalysed by nucleoside-diphosphate kinase: ndk.

[Pyrimidine ribonucleotide biosynthesis, UMP => UDP/UTP,CDP/CTP (module M00052, partly present)]
Step 1: UMP <=> UDP. ATP + UMP <=> ADP + UDP (R00158, EC 2.7.4.22). Catalysed by uridylate kinase: pyrH (ACOJRU_04335).
Step 2: UDP <=> UTP. ATP + UDP <=> ADP + UTP (R00156, EC 2.7.4.6). Catalysed by nucleoside-diphosphate kinase: ndk.
Step 3: UTP <=> CTP. Reaction R00571 or R00573.
Step 4: CTP <=> CDP. ATP + CDP <=> ADP + CTP (R00570, EC 2.7.4.6). Catalysed by nucleoside-diphosphate kinase: ndk.

[C1-unit interconversion, prokaryotes (module M00140, partly present)]
Step 1: Tetrahydrofolate <=> 5,10-Methylenetetrahydrofolate. 5,10-Methylenetetrahydrofolate + Glycine + H2O <=> Tetrahydrofolate + L-Serine (R00945, EC 2.1.2.1). Catalysed by glycine hydroxymethyltransferase: glyA (ACOJRU_11680).
Step 2: 5,10-Methylenetetrahydrofolate <=> 5,10-Methenyltetrahydrofolate. 5,10-Methylenetetrahydrofolate + NADP+ <=> 5,10-Methenyltetrahydrofolate + NADPH (R01220, EC 1.5.1.5). Catalysed by methylenetetrahydrofolate dehydrogenase (NADP+) / methenyltetrahydrofolate cyclohydrolase: folD (ACOJRU_12005).
Step 3: 5,10-Methenyltetrahydrofolate <=> 10-Formyltetrahydrofolate. 5,10-Methenyltetrahydrofolate + H2O <=> 10-Formyltetrahydrofolate + H+ (R01655, EC 3.5.4.9). Catalysed by methylenetetrahydrofolate dehydrogenase (NADP+) / methenyltetrahydrofolate cyclohydrolase: folD.
Step 4: 10-Formyltetrahydrofolate <=> Tetrahydrofolate. Reaction R00943.

[Isoleucine biosynthesis, pyruvate => 2-oxobutanoate (module M00535, partly present)]
Step 1: Pyruvate <=> (R)-2-Methylmalate. Reaction R07399.
Step 2: (R)-2-Methylmalate <=> 2-Methylmaleate. (R)-2-Methylmalate <=> 2-Methylmaleate + H2O (R03896, EC 4.2.1.35). Catalysed by 3-isopropylmalate/(R)-2-methylmalate dehydratase large subunit: leuC; 3-isopropylmalate/(R)-2-methylmalate dehydratase small subunit: leuD.
Step 3: 2-Methylmaleate <=> D-erythro-3-Methylmalate. 2-Methylmaleate + H2O <=> D-erythro-3-Methylmalate (R03898, EC 4.2.1.35). Catalysed by 3-isopropylmalate/(R)-2-methylmalate dehydratase large subunit: leuC; 3-isopropylmalate/(R)-2-methylmalate dehydratase small subunit: leuD.
Step 4: D-erythro-3-Methylmalate <=> 2-Oxobutanoate. 2-Oxobutanoate + CO2 + NADH + H+ <=> D-erythro-3-Methylmalate + NAD+ (R00994, EC 1.1.1.85). Catalysed by 3-isopropylmalate dehydrogenase: leuB.

[Glycine cleavage system (module M00621, partly present)]
Step 1: Glycine + Lipoylprotein <=> [Protein]-S8-aminomethyldihydrolipoyllysine + CO2. Reaction R03425.
Step 2: [Protein]-S8-aminomethyldihydrolipoyllysine + Tetrahydrofolate <=> Dihydrolipoylprotein + 5,10-Methylenetetrahydrofolate + Ammonia (R04125, EC 2.1.2.10). Catalysed by glycine cleavage system T protein (aminomethyltransferase): gcvT (ACOJRU_13010).
Step 3: Dihydrolipoylprotein <=> Lipoylprotein. Dihydrolipoylprotein + NAD+ <=> Lipoylprotein + NADH + H+ (R03815, EC 1.8.1.4). Catalysed by dihydrolipoyl dehydrogenase: lpdA.
Step 4: From the substrate of step 2: Glycine + Tetrahydrofolate <=> Ammonia + 5,10-Methylenetetrahydrofolate. Glycine + Tetrahydrofolate + NAD+ <=> 5,10-Methylenetetrahydrofolate + Ammonia + CO2 + NADH + H+ (R01221, EC 1.4.1.27). Catalysed by dihydrolipoyl dehydrogenase: lpdA; glycine cleavage system T protein (aminomethyltransferase): gcvT; glycine cleavage system H protein: gcvH (ACOJRU_13005).

[Thiamine salvage pathway, HMP/HET => TMP (module M00899, partly present)]
Step 1: 5-(2-Hydroxyethyl)-4-methylthiazole <=> 4-Methyl-5-(2-phosphooxyethyl)thiazole. Reaction R04448.
Step 2: New starting compound: 4-Amino-5-hydroxymethyl-2-methylpyrimidine <=> 4-Amino-2-methyl-5-(phosphooxymethyl)pyrimidine. ATP + 4-Amino-5-hydroxymethyl-2-methylpyrimidine <=> ADP + 4-Amino-2-methyl-5-(phosphooxymethyl)pyrimidine (R03471, EC 2.7.1.49). Catalysed by hydroxymethylpyrimidine kinase / phosphomethylpyrimidine kinase / thiamine-phosphate diphosphorylase: thiE.
Step 3: 4-Amino-2-methyl-5-(phosphooxymethyl)pyrimidine <=> 4-Amino-5-hydroxymethyl-2-methylpyrimidine diphosphate. Reaction R04509 (thiE), as in step 7 of module M00127.
Step 4: 4-Amino-5-hydroxymethyl-2-methylpyrimidine diphosphate + 4-Methyl-5-(2-phosphooxyethyl)thiazole <=> Thiamin monophosphate. 4-Amino-5-hydroxymethyl-2-methylpyrimidine diphosphate + 4-Methyl-5-(2-phosphooxyethyl)thiazole <=> Diphosphate + Thiamin monophosphate (R03223, EC 2.5.1.3). Catalysed by hydroxymethylpyrimidine kinase / phosphomethylpyrimidine kinase / thiamine-phosphate diphosphorylase: thiE.

[Serine biosynthesis, glycerate-3P => serine (module M00020, partly present)]
Step 1: 3-Phospho-D-glycerate <=> 3-Phosphonooxypyruvate. Reaction R01513.
Step 2: 3-Phosphonooxypyruvate <=> O-Phospho-L-serine. O-Phospho-L-serine + 2-Oxoglutarate <=> 3-Phosphonooxypyruvate + L-Glutamate (R04173, EC 2.6.1.52). Catalysed by phosphoserine aminotransferase: serC.
Step 3: O-Phospho-L-serine <=> L-Serine. O-Phospho-L-serine + H2O <=> L-Serine + Orthophosphate (R00582, EC 3.1.3.3). Catalysed by phosphoserine phosphatase: serB (ACOJRU_11710).

[Proline biosynthesis, glutamate => proline (module M00015, partly present)]
Step 1: L-Glutamate <=> L-Glutamyl 5-phosphate. ATP + L-Glutamate <=> ADP + L-Glutamyl 5-phosphate (R00239, EC 2.7.2.11). Catalysed by glutamate 5-kinase: proB (ACOJRU_09735), proB (ACOJRU_17290).
Step 2: L-Glutamyl 5-phosphate <=> L-Glutamate 5-semialdehyde. Reaction R03313.
Step 3: L-Glutamate 5-semialdehyde <=> (S)-1-Pyrroline-5-carboxylate. L-Glutamate 5-semialdehyde <=> (S)-1-Pyrroline-5-carboxylate + H2O (R03314). Non-enzymatic.
Step 4: (S)-1-Pyrroline-5-carboxylate <=> L-Proline. L-Proline + NADP+ <=> (S)-1-Pyrroline-5-carboxylate + NADPH + H+ (R01251, EC 1.5.1.2). Catalysed by pyrroline-5-carboxylate reductase: proC (ACOJRU_13440).

[Galactose degradation, Leloir pathway, galactose => alpha-D-glucose-1P (module M00632, partly present)]
Step 1: D-Galactose <=> alpha-D-Galactose. Reaction R10619.
Step 2: alpha-D-Galactose <=> alpha-D-Galactose 1-phosphate. ATP + alpha-D-Galactose <=> ADP + alpha-D-Galactose 1-phosphate (R01092, EC 2.7.1.6). Catalysed by galactokinase: galK (ACOJRU_01090).
Step 3: alpha-D-Galactose 1-phosphate + UDP-glucose <=> UDP-alpha-D-galactose + D-Glucose 1-phosphate. Reaction R00955.
Step 4: UDP-alpha-D-galactose <=> UDP-glucose. UDP-glucose <=> UDP-alpha-D-galactose (R00291, EC 5.1.3.2). Catalysed by UDP-glucose 4-epimerase: galE (ACOJRU_04165).

[Guanine ribonucleotide degradation, GMP => Urate (module M00959, partly present)]
Step 1: GMP <=> Guanosine. GMP + H2O <=> Guanosine + Orthophosphate (R01227, EC 3.1.3.-). Catalysed by GMP/IMP 5'-nucleotidase: yrfG (ACOJRU_16925).
Step 2: Guanosine <=> Guanine. Reaction R02147.
Step 3: Guanine <=> Xanthine. Guanine + H2O <=> Xanthine + Ammonia (R01676, EC 3.5.4.3). Catalysed by guanine deaminase: guaD (ACOJRU_07055).
Step 4: Xanthine <=> Urate. Reaction R02103 or R02107.

[Further reactions]
Acetyl-CoA <=> Malonyl-CoA. ATP + Acetyl-CoA + HCO3- <=> ADP + Orthophosphate + Malonyl-CoA (R00742, EC 6.4.1.2). Catalysed by acetyl-CoA carboxylase, biotin carboxylase subunit: accC (ACOJRU_16715); acetyl-CoA carboxylase carboxyl transferase subunit beta: accD (ACOJRU_10990); acetyl-CoA carboxylase biotin carboxyl carrier protein: accB (ACOJRU_16710).
3-Hydroxypropionyl-CoA <=> Propenoyl-CoA. 3-Hydroxypropionyl-CoA <=> Propenoyl-CoA + H2O (R03045, EC 4.2.1.17). Catalysed by 3-hydroxyacyl-CoA dehydrogenase / enoyl-CoA hydratase / 3-hydroxybutyryl-CoA epimerase: fadJ; 3-hydroxyacyl-CoA dehydrogenase / enoyl-CoA hydratase / 3-hydroxybutyryl-CoA epimerase / enoyl-CoA isomerase: fadB.
3-Oxo-OPC8-CoA <=> OPC6-CoA. OPC6-CoA + Acetyl-CoA <=> CoA + 3-Oxo-OPC8-CoA (R07891, EC 2.3.1.16). Catalysed by acetyl-CoA acyltransferase: fadI.
3-Oxo-OPC6-CoA <=> OPC4-CoA. OPC4-CoA + Acetyl-CoA <=> CoA + 3-Oxo-OPC6-CoA (R07895, EC 2.3.1.16). Catalysed by acetyl-CoA acyltransferase: fadI.
3-Oxo-OPC4-CoA <=> (+)-7-Isojasmonic acid CoA. (+)-7-Isojasmonic acid CoA + Acetyl-CoA <=> CoA + 3-Oxo-OPC4-CoA (R07899, EC 2.3.1.16). Catalysed by acetyl-CoA acyltransferase: fadI.
Phosphoenolpyruvate <=> Oxaloacetate. Orthophosphate + Oxaloacetate <=> H2O + Phosphoenolpyruvate + CO2 (R00345, EC 4.1.1.31). Catalysed by phosphoenolpyruvate carboxylase: ppc (ACOJRU_14780).
2-Oxoglutarate <=> L-Glutamate. L-Glutamate + NADP+ + H2O <=> 2-Oxoglutarate + Ammonia + NADPH + H+ (R00248, EC 1.4.1.13, 1.4.1.4). Catalysed by glutamate dehydrogenase (NADP+): gdhA (ACOJRU_09770); glutamate synthase (NADPH) large chain: gltB (ACOJRU_13685).
D-Erythrose 4-phosphate + Glycerone phosphate <=> Sedoheptulose 1,7-bisphosphate. Sedoheptulose 1,7-bisphosphate <=> Glycerone phosphate + D-Erythrose 4-phosphate (R01829, EC 4.1.2.13). Catalysed by fructose-bisphosphate aldolase, class II: fbaA.
L-Methionine <=> S-Adenosyl-L-methionine. Orthophosphate + Diphosphate + S-Adenosyl-L-methionine <=> ATP + L-Methionine + H2O (R00177, EC 2.5.1.6). Catalysed by S-adenosylmethionine synthetase: metK (ACOJRU_03570).
UDP-N-acetyl-alpha-D-glucosamine <=> UDP-3-O-(3-hydroxytetradecanoyl)-N-acetylglucosamine. (3R)-3-Hydroxytetradecanoyl-[acyl-carrier protein] + UDP-N-acetyl-alpha-D-glucosamine <=> Acyl-carrier protein + UDP-3-O-(3-hydroxytetradecanoyl)-N-acetylglucosamine (R04567, EC 2.3.1.129). Catalysed by UDP-N-acetylglucosamine acyltransferase: lpxA (ACOJRU_04380).
UDP-3-O-(3-hydroxytetradecanoyl)-N-acetylglucosamine <=> UDP-3-O-(3-hydroxytetradecanoyl)-D-glucosamine. UDP-3-O-(3-hydroxytetradecanoyl)-N-acetylglucosamine + H2O <=> UDP-3-O-(3-hydroxytetradecanoyl)-D-glucosamine + Acetate (R04587, EC 3.5.1.108). Catalysed by UDP-3-O-[3-hydroxymyristoyl] N-acetylglucosamine deacetylase: lpxC (ACOJRU_13215).
UDP-2,3-bis(3-hydroxytetradecanoyl)glucosamine + Lipid X <=> Lipid A disaccharide. UDP-2,3-bis(3-hydroxytetradecanoyl)glucosamine + Lipid X <=> UDP + Lipid A disaccharide (R04606, EC 2.4.1.182). Catalysed by lipid-A-disaccharide synthase: lpxB (ACOJRU_04385).
Lipid A disaccharide <=> 2,3,2'3'-Tetrakis(3-hydroxytetradecanoyl)-D-glucosaminyl-1,6-beta-D-glucosamine 1,4'-bisphosphate. ATP + Lipid A disaccharide <=> ADP + 2,3,2'3'-Tetrakis(3-hydroxytetradecanoyl)-D-glucosaminyl-1,6-beta-D-glucosamine 1,4'-bisphosphate (R04657, EC 2.7.1.130). Catalysed by tetraacyldisaccharide 4'-kinase: lpxK (ACOJRU_09375).
alpha-D-Glucose 6-phosphate <=> beta-D-Glucose 6-phosphate (R02739, EC 5.3.1.9). Catalysed by glucose-6-phosphate isomerase: pgi.
2-Phosphoglycolate <=> Glycolate. 2-Phosphoglycolate + H2O <=> Glycolate + Orthophosphate (R01334, EC 3.1.3.18). Catalysed by phosphoglycolate phosphatase: ACOJRU_07560.
Malonyl-[acp] methyl ester <=> 3-Ketoglutaryl-[acp] methyl ester. Malonyl-[acp] methyl ester + Malonyl-[acyl-carrier protein] <=> 3-Ketoglutaryl-[acp] methyl ester + CO2 + Acyl-carrier protein (R10115, EC 2.3.1.179, 2.3.1.41). Catalysed by 3-oxoacyl-[acyl-carrier-protein] synthase I: fabB; 3-oxoacyl-[acyl-carrier-protein] synthase II: fabF.
Glutaryl-[acp] methyl ester <=> 3-Ketopimeloyl-[acp] methyl ester. Glutaryl-[acp] methyl ester + Malonyl-[acyl-carrier protein] <=> 3-Ketopimeloyl-[acp] methyl ester + CO2 + Acyl-carrier protein (R10119, EC 2.3.1.179, 2.3.1.41). Catalysed by 3-oxoacyl-[acyl-carrier-protein] synthase I: fabB; 3-oxoacyl-[acyl-carrier-protein] synthase II: fabF.
Pimeloyl-[acyl-carrier protein] methyl ester <=> Pimeloyl-[acyl-carrier protein]. Pimeloyl-[acyl-carrier protein] methyl ester + H2O <=> Pimeloyl-[acyl-carrier protein] + Methanol (R09725, EC 3.1.1.85). Catalysed by pimeloyl-[acyl-carrier protein] methyl ester esterase: bioH (ACOJRU_17035).
GTP <=> 2,5-Diamino-6-(5-phospho-D-ribosylamino)pyrimidin-4(3H)-one. GTP + 4 H2O <=> Formate + 2,5-Diamino-6-(5-phospho-D-ribosylamino)pyrimidin-4(3H)-one + 2 Orthophosphate (R00425, EC 3.5.4.25). Catalysed by GTP cyclohydrolase II: ribA (ACOJRU_00895); 3,4-dihydroxy 2-butanone 4-phosphate synthase / GTP cyclohydrolase II: ribBA (ACOJRU_11660).
2,5-Diamino-6-(5-phospho-D-ribosylamino)pyrimidin-4(3H)-one <=> 5-Amino-6-(5'-phosphoribosylamino)uracil. 2,5-Diamino-6-(5-phospho-D-ribosylamino)pyrimidin-4(3H)-one + H2O <=> 5-Amino-6-(5'-phosphoribosylamino)uracil + Ammonia (R03459, EC 3.5.4.26). Catalysed by diaminohydroxyphosphoribosylaminopyrimidine deaminase / 5-amino-6-(5-phosphoribosylamino)uracil reductase: ribD (ACOJRU_11670).
5-Amino-6-(5'-phosphoribosylamino)uracil <=> 5-Amino-6-(5'-phospho-D-ribitylamino)uracil. 5-Amino-6-(5'-phospho-D-ribitylamino)uracil + NADP+ <=> 5-Amino-6-(5'-phosphoribosylamino)uracil + NADPH + H+ (R03458, EC 1.1.1.193). Catalysed by diaminohydroxyphosphoribosylaminopyrimidine deaminase / 5-amino-6-(5-phosphoribosylamino)uracil reductase: ribD.
D-Ribulose 5-phosphate <=> L-3,4-Dihydroxybutan-2-one 4-phosphate. D-Ribulose 5-phosphate <=> L-3,4-Dihydroxybutan-2-one 4-phosphate + Formate (R07281, EC 4.1.99.12). Catalysed by 3,4-dihydroxy 2-butanone 4-phosphate synthase / GTP cyclohydrolase II: ribBA.
5-Amino-6-(1-D-ribitylamino)uracil + L-3,4-Dihydroxybutan-2-one 4-phosphate <=> 6,7-Dimethyl-8-(D-ribityl)lumazine. 5-Amino-6-(1-D-ribitylamino)uracil + L-3,4-Dihydroxybutan-2-one 4-phosphate <=> 6,7-Dimethyl-8-(D-ribityl)lumazine + 2 H2O + Orthophosphate (R04457, EC 2.5.1.78). Catalysed by 6,7-dimethyl-8-ribityllumazine synthase: ribE (ACOJRU_11655).
4-Hydroxybenzoate + all-trans-Polyprenyl diphosphate <=> 4-Hydroxy-3-polyprenylbenzoate. all-trans-Polyprenyl diphosphate + 4-Hydroxybenzoate <=> 4-Hydroxy-3-polyprenylbenzoate + Diphosphate (R05000, EC 2.5.1.39). Catalysed by 4-hydroxybenzoate polyprenyltransferase: ubiA (ACOJRU_00360).
2-Polyprenyl-6-hydroxyphenol <=> 2-Polyprenyl-6-methoxyphenol. 2-Polyprenyl-6-hydroxyphenol + S-Adenosyl-L-methionine <=> 2-Polyprenyl-6-methoxyphenol + S-Adenosyl-L-homocysteine (R08769, EC 2.1.1.222). Catalysed by 2-polyprenyl-6-hydroxyphenyl methylase / 3-demethylubiquinone-9 3-methyltransferase: ubiG (ACOJRU_08435), ubiG (ACOJRU_16120).
2-Polyprenyl-6-methoxyphenol <=> 2-Methoxy-6-all-trans-polyprenyl-1,4-benzoquinol. 2-Polyprenyl-6-methoxyphenol + Oxygen <=> 2-Methoxy-6-all-trans-polyprenyl-1,4-benzoquinol + H2O (R12658, EC 1.14.13.-). Catalysed by 2-octaprenyl-6-methoxyphenol hydroxylase: ubiH (ACOJRU_13035).
3-Demethylubiquinol <=> Ubiquinol. S-Adenosyl-L-methionine + 3-Demethylubiquinol <=> S-Adenosyl-L-homocysteine + Ubiquinol (R12657, EC 2.1.1.64). Catalysed by 2-polyprenyl-6-hydroxyphenyl methylase / 3-demethylubiquinone-9 3-methyltransferase: ubiG.
5-Carboxy-2-pentenoyl-CoA <=> (3S)-3-Hydroxyadipyl-CoA. 5-Carboxy-2-pentenoyl-CoA + H2O <=> (3S)-3-Hydroxyadipyl-CoA (R06942, EC 4.2.1.17). Catalysed by 3-hydroxyacyl-CoA dehydrogenase / enoyl-CoA hydratase / 3-hydroxybutyryl-CoA epimerase: fadJ; 3-hydroxyacyl-CoA dehydrogenase / enoyl-CoA hydratase / 3-hydroxybutyryl-CoA epimerase / enoyl-CoA isomerase: fadB.
(3S)-3-Hydroxyadipyl-CoA <=> 3-Oxoadipyl-CoA. (3S)-3-Hydroxyadipyl-CoA + NAD+ <=> 3-Oxoadipyl-CoA + NADH + H+ (R06941, EC 1.1.1.35). Catalysed by 3-hydroxyacyl-CoA dehydrogenase / enoyl-CoA hydratase / 3-hydroxybutyryl-CoA epimerase: fadJ; 3-hydroxyacyl-CoA dehydrogenase / enoyl-CoA hydratase / 3-hydroxybutyryl-CoA epimerase / enoyl-CoA isomerase: fadB.
3-Oxoadipyl-CoA <=> Succinyl-CoA. Succinyl-CoA + Acetyl-CoA <=> CoA + 3-Oxoadipyl-CoA (R00829, EC 2.3.1.16). Catalysed by acetyl-CoA acyltransferase: fadI.
Coproporphyrin III <=> Fe-coproporphyrin III. Fe-coproporphyrin III + 2 H+ <=> Coproporphyrin III + Fe2+ (R11329, EC 4.99.1.9). Catalysed by protoporphyrin/coproporphyrin ferrochelatase: hemH.
3-Hydroxy-L-kynurenine <=> 3-Hydroxyanthranilate. 3-Hydroxy-L-kynurenine + H2O <=> 3-Hydroxyanthranilate + L-Alanine (R02668, EC 3.7.1.3). Catalysed by kynureninase: kynU (ACOJRU_07395).
1-Deoxy-D-xylulose 5-phosphate <=> 2-C-Methyl-D-erythritol 4-phosphate. 2-C-Methyl-D-erythritol 4-phosphate + NADP+ <=> 1-Deoxy-D-xylulose 5-phosphate + NADPH + H+ (R05688, EC 1.1.1.267). Catalysed by 1-deoxy-D-xylulose-5-phosphate reductoisomerase: ispC (ACOJRU_04355).
4-(Cytidine 5'-diphospho)-2-C-methyl-D-erythritol <=> 2-Phospho-4-(cytidine 5'-diphospho)-2-C-methyl-D-erythritol. 4-(Cytidine 5'-diphospho)-2-C-methyl-D-erythritol + ATP <=> 2-Phospho-4-(cytidine 5'-diphospho)-2-C-methyl-D-erythritol + ADP (R05634, EC 2.7.1.148). Catalysed by 4-diphosphocytidyl-2-C-methyl-D-erythritol kinase: ispE (ACOJRU_06790).
2-C-Methyl-D-erythritol 2,4-cyclodiphosphate <=> 1-Hydroxy-2-methyl-2-butenyl 4-diphosphate. 2-C-Methyl-D-erythritol 2,4-cyclodiphosphate + 2 Reduced ferredoxin <=> 1-Hydroxy-2-methyl-2-butenyl 4-diphosphate + H2O + 2 Oxidized ferredoxin (R08689, EC 1.17.7.1). Catalysed by (E)-4-hydroxy-3-methylbut-2-enyl-diphosphate synthase: ispG (ACOJRU_12085).
2-C-Methyl-D-erythritol 2,4-cyclodiphosphate <=> 1-Hydroxy-2-methyl-2-butenyl 4-diphosphate. 1-Hydroxy-2-methyl-2-butenyl 4-diphosphate + H2O + Oxidized flavodoxin <=> 2-C-Methyl-D-erythritol 2,4-cyclodiphosphate + Reduced flavodoxin (R10859, EC 1.17.7.3). Catalysed by (E)-4-hydroxy-3-methylbut-2-enyl-diphosphate synthase: ispG.
N-(L-Arginino)succinate <=> L-Arginine + Fumarate. N-(L-Arginino)succinate <=> Fumarate + L-Arginine (R01086, EC 4.3.2.1). Catalysed by argininosuccinate lyase: argH (ACOJRU_01970).
Anthraniloyl-CoA <=> 2-Methylquinolin-4-ol. Anthraniloyl-CoA + 2 Malonyl-CoA <=> 2-Methylquinolin-4-ol + 3 CO2 + 3 CoA (R12049, EC 2.3.1.-). Catalysed by acyl carrier protein: acpP (ACOJRU_07600).
Indoleglycerol phosphate <=> Indole. Indoleglycerol phosphate <=> Indole + D-Glyceraldehyde 3-phosphate (R02340, EC 4.2.1.20). Catalysed by tryptophan synthase alpha chain: trpA (ACOJRU_06350); tryptophan synthase beta chain: trpB (ACOJRU_06355).
3-Methyl-2-oxobutanoic acid <=> 2-Dehydropantoate. 5,10-Methylenetetrahydrofolate + 3-Methyl-2-oxobutanoic acid + H2O <=> Tetrahydrofolate + 2-Dehydropantoate (R01226, EC 2.1.2.11). Catalysed by 3-methyl-2-oxobutanoate hydroxymethyltransferase: panB (ACOJRU_15780).
Pantetheine 4'-phosphate <=> Dephospho-CoA. ATP + Pantetheine 4'-phosphate <=> Diphosphate + Dephospho-CoA (R03035, EC 2.7.7.3). Catalysed by pantetheine-phosphate adenylyltransferase: coaD (ACOJRU_00305).
Acetyl phosphate <=> Acetyl-CoA. Acetyl-CoA + Orthophosphate <=> CoA + Acetyl phosphate (R00230, EC 2.3.1.8). Catalysed by phosphate acetyltransferase: pta (ACOJRU_06640).
Acetate <=> Acetyl-CoA. ATP + Acetate + CoA <=> AMP + Diphosphate + Acetyl-CoA (R00235, EC 6.2.1.1). Catalysed by acetyl-CoA synthetase: acs (ACOJRU_14900).
5,10-Methylenetetrahydrofolate <=> 5-Methyltetrahydrofolate. 5-Methyltetrahydrofolate + NAD+ <=> 5,10-Methylenetetrahydrofolate + NADH + H+ (R07168, EC 1.5.1.54). Catalysed by methylenetetrahydrofolate reductase (NADH): metF (ACOJRU_15665).
IMP <=> Inosine. IMP + H2O <=> Inosine + Orthophosphate (R01126, EC 3.1.3.-). Catalysed by GMP/IMP 5'-nucleotidase: yrfG.
UDP-N-acetyl-alpha-D-glucosamine <=> UDP-2-acetamido-2,6-dideoxy-beta-L-arabino-hexos-4-ulose. UDP-N-acetyl-alpha-D-glucosamine <=> UDP-2-acetamido-2,6-dideoxy-beta-L-arabino-hexos-4-ulose + H2O (R09697, EC 4.2.1.115). Catalysed by UDP-N-acetylglucosamine 4,6-dehydratase: pseB (ACOJRU_04680).
5-Hydroxyisourate <=> 5-Hydroxy-2-oxo-4-ureido-2,5-dihydro-1H-imidazole-5-carboxylate. 5-Hydroxyisourate + H2O <=> 5-Hydroxy-2-oxo-4-ureido-2,5-dihydro-1H-imidazole-5-carboxylate (R06601, EC 3.5.2.17). Catalysed by 5-hydroxyisourate hydrolase: uraH (ACOJRU_07060).
(S)-Allantoin <=> Allantoate. (S)-Allantoin + H2O <=> Allantoate (R02425, EC 3.5.2.5). Catalysed by allantoinase: puuE (ACOJRU_07090).
Starch <=> Maltodextrin. Starch + n H2O <=> (n+1) Maltodextrin (R11261, EC 3.2.1.68). Catalysed by isoamylase: glgX (ACOJRU_10465).
L-Serine <=> O-Acetyl-L-serine. L-Serine + Acetyl-CoA <=> O-Acetyl-L-serine + CoA (R00586, EC 2.3.1.30). Catalysed by serine O-acetyltransferase: cysE (ACOJRU_00945), cysE (ACOJRU_12160).
dTMP <=> dTDP. ATP + dTMP <=> ADP + dTDP (R02094, EC 2.7.4.9). Catalysed by dTMP kinase: tmk (ACOJRU_07620).
dTDP <=> dTTP. ATP + dTDP <=> ADP + dTTP (R02093, EC 2.7.4.6). Catalysed by nucleoside-diphosphate kinase: ndk.
Ammonia <=> L-Glutamine. ATP + L-Glutamate + Ammonia <=> ADP + Orthophosphate + L-Glutamine (R00253, EC 6.3.1.2). Catalysed by glutamine synthetase: glnA (ACOJRU_13915).
Indoleglycerol phosphate <=> L-Tryptophan. L-Serine + Indoleglycerol phosphate <=> L-Tryptophan + D-Glyceraldehyde 3-phosphate + H2O (R02722, EC 4.2.1.20). Catalysed by tryptophan synthase alpha chain: trpA; tryptophan synthase beta chain: trpB.
(2R)-3-Sulfolactate <=> 3-Sulfopyruvate. (2R)-3-Sulfolactate + NAD+ <=> 3-Sulfopyruvate + NADH + H+ (R07136, EC 1.1.1.37). Catalysed by malate dehydrogenase: mdh.
Homogentisate <=> 4-Maleylacetoacetate. Homogentisate + Oxygen <=> 4-Maleylacetoacetate (R02519, EC 1.13.11.5). Catalysed by homogentisate 1,2-dioxygenase: hmgA (ACOJRU_06955).
4-Maleylacetoacetate <=> 4-Fumarylacetoacetate (R03181, EC 5.2.1.2). Catalysed by maleylacetoacetate isomerase: maiA (ACOJRU_05030).
L-Aspartate <=> beta-Alanine. L-Aspartate <=> beta-Alanine + CO2 (R00489, EC 4.1.1.11). Catalysed by aspartate 1-decarboxylase: panP (ACOJRU_15790).
(R)-Pantoate + beta-Alanine <=> Pantothenate. ATP + (R)-Pantoate + beta-Alanine <=> AMP + Diphosphate + Pantothenate (R02473, EC 6.3.2.1). Catalysed by pantoate--beta-alanine ligase: panC (ACOJRU_15785).
Reduced FMN <=> FMN. Reduced FMN + NAD+ <=> FMN + NADH + H+ (R05705, EC 1.5.1.41). Catalysed by NAD(P)H-flavin reductase: fre (ACOJRU_15415).
GTP <=> (8S)-3',8-Cyclo-7,8-dihydroguanosine 5'-triphosphate. GTP + S-Adenosyl-L-methionine + Reduced acceptor <=> (8S)-3',8-Cyclo-7,8-dihydroguanosine 5'-triphosphate + 5'-Deoxyadenosine + L-Methionine + Acceptor (R09394, EC 4.1.99.22). Catalysed by GTP 3',8-cyclase: moaA (ACOJRU_06200).
(8S)-3',8-Cyclo-7,8-dihydroguanosine 5'-triphosphate <=> Precursor Z. (8S)-3',8-Cyclo-7,8-dihydroguanosine 5'-triphosphate + H2O <=> Precursor Z + Diphosphate (R11372, EC 4.6.1.17). Catalysed by cyclic pyranopterin monophosphate synthase: moaC (ACOJRU_07690).
Molybdopterin <=> Adenylated molybdopterin. ATP + Molybdopterin <=> Diphosphate + Adenylated molybdopterin (R09726, EC 2.7.7.75). Catalysed by molybdopterin adenylyltransferase: moaB (ACOJRU_07685).
8-Amino-7-(carboxyamino)nonanoate <=> Dethiobiotin. 8-Amino-7-(carboxyamino)nonanoate + ATP <=> Dethiobiotin + ADP + Orthophosphate (R12934, EC 6.3.3.3). Catalysed by dethiobiotin synthetase: bioD.
Decaprenol phosphate + UDP-N-acetyl-D-glucosamine <=> GlcNAc-pyrophosphoryldecaprenol. UDP-N-acetyl-D-glucosamine + Decaprenol phosphate <=> UMP + GlcNAc-pyrophosphoryldecaprenol (R12075, EC 2.7.8.35). Catalysed by UDP-GlcNAc:undecaprenyl-phosphate/decaprenyl-phosphate GlcNAc-1-phosphate transferase: wecA (ACOJRU_04205).
1D-myo-Inositol 3-phosphate <=> myo-Inositol. 1D-myo-Inositol 3-phosphate + H2O <=> myo-Inositol + Orthophosphate (R01187, EC 3.1.3.25). Catalysed by myo-inositol-1(or 4)-monophosphatase: suhB (ACOJRU_12170).
L-Arginine <=> Agmatine. L-Arginine <=> Agmatine + CO2 (R00566, EC 4.1.1.19). Catalysed by arginine decarboxylase: speA (ACOJRU_16605).
6-Phospho-D-gluconate <=> 2-Dehydro-3-deoxy-6-phospho-D-gluconate. 6-Phospho-D-gluconate <=> 2-Dehydro-3-deoxy-6-phospho-D-gluconate + H2O (R02036, EC 4.2.1.12). Catalysed by phosphogluconate dehydratase: edd (ACOJRU_10500).
sn-Glycerol 3-phosphate <=> 1-Acyl-sn-glycerol 3-phosphate. sn-Glycerol 3-phosphate + Acyl-CoA <=> 1-Acyl-sn-glycerol 3-phosphate + CoA (R00851, EC 2.3.1.15). Catalysed by glycerol-3-phosphate O-acyltransferase: plsB (ACOJRU_17205).
(S)-1-Pyrroline-5-carboxylate <=> L-Proline. L-Proline + NAD+ <=> (S)-1-Pyrroline-5-carboxylate + NADH + H+ (R01248, EC 1.5.1.2). Catalysed by pyrroline-5-carboxylate reductase: proC.
Phosphatidylserine <=> Phosphatidylethanolamine. Phosphatidylserine <=> Phosphatidylethanolamine + CO2 (R02055, EC 4.1.1.65). Catalysed by phosphatidylserine decarboxylase: asd (ACOJRU_02070).
L-Arogenate <=> L-Phenylalanine. L-Arogenate <=> L-Phenylalanine + H2O + CO2 (R00691, EC 4.2.1.51). Catalysed by chorismate mutase / prephenate dehydratase: pheA.
UDP-N-acetyl-alpha-D-glucosamine <=> UDP-N-acetyl-D-mannosamine (R00420, EC 5.1.3.14). Catalysed by UDP-N-acetylglucosamine 2-epimerase (non-hydrolysing): wecB (ACOJRU_15145).
2-Oxoadipate <=> Glutaryl-CoA. 2-Oxoadipate + CoA + NAD+ <=> Glutaryl-CoA + CO2 + NADH + H+ (R01933, EC 1.2.1.-). Catalysed by dihydrolipoyl dehydrogenase: lpdA; 2-oxoglutarate dehydrogenase E2 component (dihydrolipoamide succinyltransferase): odhB.
Malonyl-[acyl-carrier protein] + Hexadecanoyl-[acp] <=> 3-Oxostearoyl-[acp]. Hexadecanoyl-[acp] + Malonyl-[acyl-carrier protein] <=> 3-Oxostearoyl-[acp] + Acyl-carrier protein + CO2 (R07762, EC 2.3.1.179, 2.3.1.41). Catalysed by 3-oxoacyl-[acyl-carrier-protein] synthase I: fabB; 3-oxoacyl-[acyl-carrier-protein] synthase II: fabF.
CoA <=> Acyl-carrier protein. CoA + Apo-[acyl-carrier protein] <=> Adenosine 3',5'-bisphosphate + Acyl-carrier protein (R01625, EC 2.7.8.7). Catalysed by holo-[acyl-carrier protein] synthase: acpS (ACOJRU_03315).
Pantetheine 4'-phosphate <=> Dephospho-CoA. Dephospho-CoA + H2O <=> Pantetheine 4'-phosphate + AMP (R03036, EC 3.6.1.9). Catalysed by nucleoside triphosphate diphosphatase: mazG (ACOJRU_03330).
(S)-3-Hydroxybutanoyl-CoA <=> (R)-3-Hydroxybutanoyl-CoA (R03276, EC 5.1.2.3). Catalysed by 3-hydroxyacyl-CoA dehydrogenase / enoyl-CoA hydratase / 3-hydroxybutyryl-CoA epimerase: fadJ; 3-hydroxyacyl-CoA dehydrogenase / enoyl-CoA hydratase / 3-hydroxybutyryl-CoA epimerase / enoyl-CoA isomerase: fadB.
Crotonoyl-CoA <=> Butanoyl-CoA. Butanoyl-CoA + NAD+ <=> Crotonoyl-CoA + NADH + H+ (R01171, EC 1.3.1.44). Catalysed by enoyl-[acyl-carrier protein] reductase / trans-2-enoyl-CoA reductase (NAD+): fabV.
Propanoyl-CoA <=> Propanoyl phosphate. Propanoyl-CoA + Orthophosphate <=> Propanoyl phosphate + CoA (R00921, EC 2.3.1.8). Catalysed by phosphate acetyltransferase: pta.
Propanoyl-CoA <=> 2-Methylacetoacetyl-CoA. Propanoyl-CoA + Acetyl-CoA <=> CoA + 2-Methylacetoacetyl-CoA (R00927, EC 2.3.1.16). Catalysed by acetyl-CoA acyltransferase: fadI.
L-Glutamate <=> L-Glutamine. L-Glutamine + H2O <=> L-Glutamate + Ammonia (R00256, EC 3.5.1.2, 6.3.5.5). Catalysed by glutaminase: glsB (ACOJRU_12280); carbamoyl-phosphate synthase small subunit: carA.
2-Oxoglutarate <=> L-Glutamate. 2 L-Glutamate + NADP+ <=> L-Glutamine + 2-Oxoglutarate + NADPH + H+ (R00114, EC 1.4.1.13). Catalysed by glutamate synthase (NADPH) large chain: gltB.
L-Glutamate <=> (S)-1-Pyrroline-5-carboxylate. (S)-1-Pyrroline-5-carboxylate + NAD+ + 2 H2O <=> L-Glutamate + NADH + H+ (R00707, EC 1.2.1.88). Catalysed by RHH-type transcriptional regulator, proline utilization regulon repressor / proline dehydrogenase / delta 1-pyrroline-5-carboxylate dehydrogenase: putA.
L-erythro-4-Hydroxyglutamate <=> L-1-Pyrroline-3-hydroxy-5-carboxylate. L-1-Pyrroline-3-hydroxy-5-carboxylate + NAD+ + 2 H2O <=> L-erythro-4-Hydroxyglutamate + NADH + H+ (R04444, EC 1.2.1.88). Catalysed by RHH-type transcriptional regulator, proline utilization regulon repressor / proline dehydrogenase / delta 1-pyrroline-5-carboxylate dehydrogenase: putA.
L-erythro-4-Hydroxyglutamate <=> L-1-Pyrroline-3-hydroxy-5-carboxylate. L-1-Pyrroline-3-hydroxy-5-carboxylate + NADP+ + 2 H2O <=> L-erythro-4-Hydroxyglutamate + NADPH + H+ (R04445, EC 1.2.1.88). Catalysed by RHH-type transcriptional regulator, proline utilization regulon repressor / proline dehydrogenase / delta 1-pyrroline-5-carboxylate dehydrogenase: putA.
L-erythro-4-Hydroxyglutamate <=> L-4-Hydroxyglutamate semialdehyde. L-erythro-4-Hydroxyglutamate + NADH + H+ <=> L-4-Hydroxyglutamate semialdehyde + NAD+ + H2O (R05051, EC 1.2.1.88). Catalysed by RHH-type transcriptional regulator, proline utilization regulon repressor / proline dehydrogenase / delta 1-pyrroline-5-carboxylate dehydrogenase: putA.
L-Threonine <=> L-2-Amino-3-oxobutanoic acid. L-Threonine + NAD+ <=> L-2-Amino-3-oxobutanoic acid + NADH + H+ (R01465, EC 1.1.1.103). Catalysed by threonine 3-dehydrogenase: tdh (ACOJRU_00335).
Acetate <=> Acetyl adenylate. ATP + Acetate <=> Diphosphate + Acetyl adenylate (R00316, EC 6.2.1.1). Catalysed by acetyl-CoA synthetase: acs.
Acetyl adenylate <=> Acetyl-CoA. Acetyl adenylate + CoA <=> AMP + Acetyl-CoA (R00236, EC 6.2.1.1). Catalysed by acetyl-CoA synthetase: acs.
Pyruvate <=> Acetyl-CoA. Pyruvate + CoA + NAD+ <=> Acetyl-CoA + CO2 + NADH + H+ (R00209, EC 1.2.1.104). Catalysed by pyruvate dehydrogenase E1 component: aceE (ACOJRU_13135); dihydrolipoyl dehydrogenase: lpdA; pyruvate dehydrogenase E2 component (dihydrolipoyllysine-residue acetyltransferase): aceF (ACOJRU_13130).
Phosphoenolpyruvate <=> Pyruvate. Nucleoside triphosphate + Pyruvate <=> NDP + Phosphoenolpyruvate (R02320, EC 2.7.1.40). Catalysed by pyruvate kinase: pyk.
Oxaloacetate <=> Pyruvate. Oxaloacetate + 2 Sodium cation <=> Pyruvate + CO2 + 2 Sodium cation (R12212, EC 7.2.4.2). Catalysed by oxaloacetate decarboxylase (Na+ extruding) subunit alpha: oadA (ACOJRU_04960).
2-Oxoglutarate <=> Succinyl-CoA. 2-Oxoglutarate + CoA + NAD+ <=> Succinyl-CoA + CO2 + NADH + H+ (R08549, EC 1.2.1.105). Catalysed by 2-oxoglutarate dehydrogenase E1 component: sucA; dihydrolipoyl dehydrogenase: lpdA; 2-oxoglutarate dehydrogenase E2 component (dihydrolipoamide succinyltransferase): odhB.
D-Glutamate <=> D-Glutamine. D-Glutamine + H2O <=> D-Glutamate + Ammonia (R01579, EC 3.5.1.2). Catalysed by glutaminase: glsB.
2-Methylprop-2-enoyl-CoA <=> (S)-3-Hydroxyisobutyryl-CoA. 2-Methylprop-2-enoyl-CoA + H2O <=> (S)-3-Hydroxyisobutyryl-CoA (R04224, EC 4.2.1.17). Catalysed by 3-hydroxyacyl-CoA dehydrogenase / enoyl-CoA hydratase / 3-hydroxybutyryl-CoA epimerase: fadJ; 3-hydroxyacyl-CoA dehydrogenase / enoyl-CoA hydratase / 3-hydroxybutyryl-CoA epimerase / enoyl-CoA isomerase: fadB.
